Membrane bioenergetics in an organism or community that the file does not name
Subsystem of SRR9274872.asm1 (Gibbons-Lab/2021_microbiome_course_data), a genome-scale metabolic model of an organism or community that the file does not name. It holds 3 reactions and 3 genes.
The model file names no subsystems; reactions are grouped by the subsystem or pathway that their identifiers have in BiGG, VMH, KEGG or MetaCyc, so a group may be only a fragment of its pathway.

reaction | equation | compartment | EC | gene rule | PMID
FMNRy: FMN reductase  NADPH dependent | FMN C17H19N4O9P + H+ + NADPH → Flavin mononucleotide reduced C17H21N4O9P + NADP+ | cytosol | - | k141_127_24 | -
CYTB_B2: Menaquinol oxidase  71 protons | 2 H+ [cytosol] + Menaquinol 7 [cytosol] + 0.5 O2 [cytosol] → H2O [cytosol] + 2 H+ [extracellular space] + Menaquinone 7 [cytosol] | several | - | k141_171_12 | -
NADH4: NADH dehydrogenase  Menaquinone 7  no proton | H+ + Menaquinone 7 + NADH → Menaquinol 7 + NAD+ | cytosol | - | k141_99_210 | -

Genes: k141_171_12, k141_127_24, k141_99_210